One subsystem of AGORA2 Streptococcus mutans TCI 82, a genome-scale metabolic model of Streptococcus mutans TCI 82, version 2.01: 7 reactions and 12 genes.

reaction | equation | compartment | EC | gene rule | PMID
S-Alkyl-L-cysteine S-oxide alkyl-sulfenate-lyase | S-Alkyl-L-cysteine S-oxide ⇌ 2-aminoacrylic acid + Alkyl sulfenate | cytosol | - | WP_032497620.1 or K5E_RS0106630 | -
thiol-containing-reductant:hydroperoxide oxidoreductase | 2 Aryl thiol + Hydroperoxide ⇌ H2O + alcohol + Oxidized thiol-containing reductant (R-S-S-R) | cytosol | - | WP_019322890.1 | -
2-mercaptoethanesulfonate,acetoacetate:NADP+ oxidoreductase | Acetoacetate + Coenzyme M + NADP+ ⇌ CO2 + NADPH + 2-(2-Oxopropylthio)ethanesulfonate | cytosol | - | WP_002262096.1 | -
S-Methyl-3-phospho-1-thio-D-glycerate phosphohydrolase | H2O + S-Methyl-3-phospho-1-thio-D-glycerate ⇌ H+ + S-Methyl-1-thio-D-glycerate + phosphate | cytosol | - | I6L88_RS03245 or K5E_RS0105680 | -
Thioredoxin reductase (EC 1.8.1.9) | H+ + NADPH + Oxidized thioredoxin ⇌ NADP+ + Reduced thioredoxin | cytosol | 1.8.1.9 | K5E_RS0103900 or K5E_RS0102055 | -
Thiosulfate thiol sulfurtransferase | 2 Reduced glutathione + thiosulfate(2-) ⇌ Oxidized glutathione + Hydrogen sulfide + Sulfite | cytosol | - | WP_002269033.1 or WP_002262745.1 or I6L88_RS04155 or K5E_RS0104730 | -
Hydrogen sulfide oxidation | Hydrogen sulfide + 2 O2 → 2 H+ + sulfate | cytosol | - | - | -

Subsystem: Sulfur metabolism